One subsystem of The Consensus Genome-Scale Metabolic Model of Yeast (hongzhonglu/digital_cell_course), a genome-scale metabolic model of Saccharomyces cerevisiae S288C: 10 reactions and 6 genes.

1. thiamin diphosphatase, EC 3.1.3.2
   2 H2O + TDP -> H+ + 2 phosphate + thiamine  (extracellular)
   Genes: PHO3 [YBR092C]
   Note: MetaNetX ID curated (PR #220)

2. thiamin phosphatase, EC 3.1.3.2
   H2O + TMP -> phosphate + thiamine  (extracellular)
   Genes: PHO3 [YBR092C]

3. 4-amino-5-hydroxymethyl-2-methylpyrimidine synthetase
   5'-phosphoribosyl-5-aminoimidazole -> 4-amino-5-hydroxymethyl-2-methylpyrimidine + glycolaldehyde + H+ + phosphate  (cytoplasm)
   Genes: THI5 [YFL058W]
   Note: model.S(601,2491) curated (PR #222)

4. hydroxymethylpyrimidine kinase (ATP), EC 2.7.1.49, 2.7.4.7
   4-amino-5-hydroxymethyl-2-methylpyrimidine + ATP -> 4-amino-2-methyl-5-phosphomethylpyrimidine + ADP + H+  (cytoplasm)
   Genes: THI20 [YOL055C] or THI21 [YPL258C] or THI22 [YPR121W]

5. phosphomethylpyrimidine kinase, EC 2.7.1.49, 2.7.4.7
   4-amino-2-methyl-5-phosphomethylpyrimidine + ATP -> 4-amino-2-methyl-5-diphosphomethylpyrimidine + ADP  (cytoplasm)
   Genes: THI20 [YOL055C] or THI21 [YPL258C] or THI22 [YPR121W]
   Evidence: PMID 10383756

6. thiamine-phosphate diphosphorylase, EC 2.5.1.3, 2.7.1.50
   4-amino-2-methyl-5-diphosphomethylpyrimidine + 4-methyl-5-(2-phosphonooxyethyl)thiazole + H+ -> diphosphate + TMP  (cytoplasm)
   Genes: THI6 [YPL214C]

7. thiamine-phosphate kinase
   ATP + TMP -> ADP + TDP  (cytoplasm)

8. thiaminase
   H2O + thiamine -> 4-amino-5-hydroxymethyl-2-methylpyrimidine + 5-(2-hydroxyethyl)-4-methylthiazole + H+  (cytoplasm)

9. thiazole phosphate synthesis (ribose 5-phosphate)
   H+ + L-cysteine + L-glycine + O-acetyl-L-homoserine + ribose-5-phosphate -> 4-methyl-5-(2-phosphonooxyethyl)thiazole + acetate + ammonium + CO2 + gamma-aminobutyrate + 3 H2O + pyruvate  (cytoplasm)

10. thiazole phosphate synthesis (xylulose 5-phosphate)
   D-xylulose 5-phosphate + H+ + L-cysteine + L-glycine + O-acetyl-L-homoserine -> 4-methyl-5-(2-phosphonooxyethyl)thiazole + acetate + ammonium + CO2 + gamma-aminobutyrate + 3 H2O + pyruvate  (cytoplasm)

Genes: THI20, THI21, THI22, PHO3, THI6, THI5

Subsystem: Thiamine metabolism